AGORA2 Helicobacter pylori NQ4200: Glycerophospholipid metabolism (part 1 of 2)
Organism: Helicobacter pylori NQ4200
148 reactions and 33 genes.
Reactions are grouped by the subsystem they have in other AGORA2 strains.

1. S-adenosylhomocysteine nucleosidase (AHCYSNS), EC 3.2.2.9
   S-Adenosyl-L-homocysteine + H2O → Adenine + S-Ribosyl-L-homocysteine  (cytoplasm)

2. 14-methyl-hexa-decanoyl-ACP[acyl-carrier-protein] transferase (AIHPDCOATA), EC 2.3.1.180
   14-methyl-hexa-decanoyl-ACP + CoA ⇌ acyl carrier protein + fa12coa,Anteiso-C17:0 CoA Anteisoheptadecanoyl-CoA  (cytoplasm)
   Genes: WP_001198980.1 or AYS60_RS07675

3. 2-methylbutanoyl-CoA[acyl-carrier-protein] transferase (2MBCOATA), EC 2.3.1.180
   2-methylbutanoyl-CoA(4-) + acyl carrier protein ⇌ 2-methylbutanoyl-ACP,2-methylbutyryl-ACP + CoA  (cytoplasm)
   Genes: AYS60_RS07675 or WP_001198980.1

4. 12-methyl-tetra-decanoyl-ACP[acyl-carrier-protein] transferase (AIPDCOATA), EC 2.3.1.180
   12-methyl-tetra-decanoyl-ACP + CoA ⇌ acyl carrier protein + fa4coa,Anteiso-C15:0 CoA Anteisopentadecanoyl-CoA  (cytoplasm)
   Genes: WP_001198980.1 or AYS60_RS07675

5. 2-methylpropionyl-CoA[acyl-carrier-protein] transferase (IBCOATA), EC 2.3.1.180
   acyl carrier protein + isobutyryl-CoA(4-) ⇌ 2-methylpropionyl-ACP,isobutyryl-ACP + CoA  (cytoplasm)
   Genes: AYS60_RS07675 or WP_001198980.1

6. 14-methyl-pentadecanoyl-ACP[acyl-carrier-protein] transferase (IHDCOATA), EC 2.3.1.180
   14-methyl-pentadecanoyl-ACP + CoA ⇌ acyl carrier protein + fa6coa,Iso-C16:0 CoA Isohexadecanoyl-CoA  (cytoplasm)
   Genes: AYS60_RS07675 or WP_001198980.1

7. 15-methyl-hexa-decanoyl-ACP[acyl-carrier-protein] transferase (IHPDCOATA), EC 2.3.1.180
   15-methyl-hexa-decanoyl-ACP + CoA ⇌ acyl carrier protein + fa11coa, Iso-C17:0 CoA Isoheptadecanoyl-CoA  (cytoplasm)
   Genes: WP_001198980.1 or AYS60_RS07675

8. 13-methyl-tetra-decanoyl-ACP[acyl-carrier-protein] transferase (IPDCOATA), EC 2.3.1.180
   13-methyl-tetra-decanoyl-ACP + CoA ⇌ acyl carrier protein + fa3coa,Iso-C15:0 CoA Isopentadecanoyl-CoA  (cytoplasm)
   Genes: WP_001198980.1 or AYS60_RS07675

9. 12-methyl-tridecanoyl-ACP[acyl-carrier-protein] transferase (ITDCOATA), EC 2.3.1.180
   12-methyl-tridecanoyl-ACP + CoA ⇌ acyl carrier protein + fa1coa,Iso-C14:0 CoA Isotetradecanoyl-CoA  (cytoplasm)
   Genes: AYS60_RS07675 or WP_001198980.1

10. 3-methylbutanoyl-CoA[acyl-carrier-protein] transferase (IVCOATA), EC 2.3.1.180
   acyl carrier protein + Isovaleryl-CoA ⇌ 3-methylbutanoyl-ACP,isovaleryl-ACP + CoA  (cytoplasm)
   Genes: WP_001198980.1 or AYS60_RS07675

11. Malonyl CoAacyl carrier protein S malonyltransferase (MACPMT)
   acyl carrier protein + Malonyl-CoA → CoA + Malonyl-[acyl-carrier protein]  (cytoplasm)
   Genes: AYS60_RS07675 or WP_001198980.1

12. hexadecanoyl-ACP[acyl-carrier-protein] transferase (PMTCOATA), EC 2.3.1.180
   CoA + Palmitoyl-ACP (n-C16:0ACP) ⇌ acyl carrier protein + Palmitoyl-CoA (n-C16:0CoA)  (cytoplasm)
   Genes: AYS60_RS07675 or WP_001198980.1

13. stearyl-ACP[acyl-carrier-protein] transferase (STCOATA), EC 2.3.1.180
   CoA + Octadecanoyl-ACP (n-C18:0ACP) ⇌ acyl carrier protein + Stearoyl-CoA (n-C18:0CoA)  (cytoplasm)
   Genes: AYS60_RS07675 or WP_001198980.1

14. tetradecanoyl-ACP[acyl-carrier-protein] transferase (TDCOATA), EC 2.3.1.180
   CoA + Myristoyl-ACP (n-C14:0ACP) ⇌ acyl carrier protein + Tetradecanoyl-CoA (n-C14:0CoA)  (cytoplasm)
   Genes: AYS60_RS07675 or WP_001198980.1

15. myristoyl-1-acylglycerol-3-phosphate O-acyltransferase (ACOAAGPAT140), EC 2.3.1.51
   1-tetradecanoyl-sn-glycerol 3-phosphate + Tetradecanoyl-CoA (n-C14:0CoA) → CoA + 1,2-ditetradecanoyl-sn-glycerol 3-phosphate  (cytoplasm)
   Genes: AYS60_RS05950 or WP_000841254.1

16. CDP-diacylglycerol synthetase (n-C14:0) (DASYN140), EC 2.7.7.41
   CTP + H+ + 1,2-ditetradecanoyl-sn-glycerol 3-phosphate → CDP-1,2-ditetradecanoylglycerol + Diphosphate  (cytoplasm)
   Genes: WP_000656951.1 or AYS60_RS00535

17. CDP-Diacylglycerol pyrophostatase (n-C14:0) (CDAPPA140), EC 3.6.1.26
   CDP-1,2-ditetradecanoylglycerol + H2O → CMP + 2 H+ + 1,2-ditetradecanoyl-sn-glycerol 3-phosphate  (cytoplasm)
   Genes: AYS60_RS04475

18. Phosphatidylglycerol synthase (n-C14:0) (PGSA140), EC 2.7.8.5
   CDP-1,2-ditetradecanoylglycerol + Glycerol 3-phosphate → CMP + H+ + Phosphatidylglycerophosphate (ditetradecanoyl, n-C14:0)  (cytoplasm)
   Genes: WP_001873081.1 or AYS60_RS01585

19. phosphatidylglycerol phosphate phosphatase (n-C14:0) (PGPP140), EC 3.1.3.27
   H2O + Phosphatidylglycerophosphate (ditetradecanoyl, n-C14:0) → Phosphatidylglycerol (ditetradecanoyl, n-C14:0) + phosphate  (cytoplasm)
   Genes: WP_000357233.1 or AYS60_RS03815

20. myristoyl-cardiolipin synthase (CLPNS140), EC 2.7.8.-
   2 Phosphatidylglycerol (ditetradecanoyl, n-C14:0) ⇌ cardiolipin (tetratetradecanoyl, n-C14:0) + Glycerol  (cytoplasm)
   Genes: AYS60_RS00410

21. palmitoyl-cardiolipin synthase (CLPNS160), EC 2.7.8.-
   2 Phosphatidylglycerol (dihexadecanoyl, n-C16:0) ⇌ cardiolipin (tetrahexadecanoyl, n-C16:0) + Glycerol  (cytoplasm)
   Genes: AYS60_RS00410

22. stearoyl-cardiolipin synthase (CLPNS180), EC 2.7.8.-
   2 Phosphatidylglycerol (dioctadecanoyl, n-C18:0) ⇌ cardiolipin (tetraoctadecanoyl, n-C18:0) + Glycerol  (cytoplasm)
   Genes: AYS60_RS00410

23. anteisopentadecanoyl-cardiolipin synthase (CLPNSAI15), EC 2.7.8.-
   2 Phosphatidylglycerol (12-methyl-tetradecanoyl, anteiso-C15) ⇌ cardiolipin (12-methyl-tetradecanoyl, anteiso-C15) + Glycerol  (cytoplasm)
   Genes: AYS60_RS00410

24. anteisoheptadecanoyl-cardiolipin synthase (CLPNSAI17), EC 2.7.8.-
   2 Phosphatidylglycerol (14-methyl-hexadecanoyl, anteiso-C17) ⇌ cardiolipin (14-methyl-hexadecanoyl, anteiso-C17) + Glycerol  (cytoplasm)
   Genes: AYS60_RS00410

25. isotetradecanoyl-cardiolipin synthase (CLPNSI14), EC 2.7.8.-
   2 Phosphatidylglycerol (12-methyltridecanoyl, iso-C14) ⇌ cardiolipin (12-methyl-tridecanoyl, iso-C14) + Glycerol  (cytoplasm)
   Genes: AYS60_RS00410

26. isopentadecanoyl-cardiolipin synthase (CLPNSI15), EC 2.7.8.-
   2 Phosphatidylglycerol (13-methyltetradecanoyl, iso-C15) ⇌ cardiolipin (13-methyl-tetradecanoyl, iso-C15) + Glycerol  (cytoplasm)
   Genes: AYS60_RS00410

27. isohexadecanoyl-cardiolipin synthase (CLPNSI16), EC 2.7.8.-
   2 Phosphatidylglycerol (14-methylpentadecanoyl, iso-C16) ⇌ cardiolipin (14-methyl-pentadecanoyl, iso-C16) + Glycerol  (cytoplasm)
   Genes: AYS60_RS00410

28. isoheptadecanoyl-cardiolipin synthase (CLPNSI17), EC 2.7.8.-
   2 Phosphatidylglycerol (15-methyl-hexadecanoyl, iso-C17) ⇌ cardiolipin (15-methyl-hexadecanoyl, iso-C17) + Glycerol  (cytoplasm)
   Genes: AYS60_RS00410

29. Phosphatidylserine syntase (n-C14:0) (PSSA140), EC 2.7.8.8
   CDP-1,2-ditetradecanoylglycerol + L-serine → CMP + H+ + phosphatidylserine (ditetradecanoyl, n-C14:0)  (cytoplasm)
   Genes: WP_001122219.1 or AYS60_RS01310

30. Phosphatidylserine decarboxylase (n-C14:0) (PSD140), EC 4.1.1.65
   H+ + phosphatidylserine (ditetradecanoyl, n-C14:0) → CO2 + phosphatidylethanolamine (ditetradecanoyl, n-C14:0)  (cytoplasm)
   Genes: WP_000561109.1

31. stearoyl-1-acylglycerol-3-phosphate O-acyltransferase (ACOAAGPAT180), EC 2.3.1.51
   1-octadecanoyl-sn-glycerol 3-phosphate + Stearoyl-CoA (n-C18:0CoA) → CoA + 1,2-dioctadecanoyl-sn-glycerol 3-phosphate  (cytoplasm)
   Genes: AYS60_RS05950 or WP_000841254.1

32. CDP-diacylglycerol synthetase (n-C18:0) (DASYN180), EC 2.7.7.41
   CTP + H+ + 1,2-dioctadecanoyl-sn-glycerol 3-phosphate → CDP-1,2-dioctadecanoylglycerol + Diphosphate  (cytoplasm)
   Genes: AYS60_RS00535 or WP_000656951.1

33. CDP-Diacylglycerol pyrophostatase (n-C18:0) (CDAPPA180), EC 3.6.1.26
   CDP-1,2-dioctadecanoylglycerol + H2O → CMP + 2 H+ + 1,2-dioctadecanoyl-sn-glycerol 3-phosphate  (cytoplasm)
   Genes: AYS60_RS04475

34. Phosphatidylglycerol synthase (n-C18:0) (PGSA180), EC 2.7.8.5
   CDP-1,2-dioctadecanoylglycerol + Glycerol 3-phosphate → CMP + H+ + Phosphatidylglycerophosphate (dioctadecanoyl, n-C18:0)  (cytoplasm)
   Genes: WP_001873081.1 or AYS60_RS01585

35. phosphatidylglycerol phosphate phosphatase (n-C18:0) (PGPP180), EC 3.1.3.27
   H2O + Phosphatidylglycerophosphate (dioctadecanoyl, n-C18:0) → Phosphatidylglycerol (dioctadecanoyl, n-C18:0) + phosphate  (cytoplasm)
   Genes: AYS60_RS03815 or WP_000357233.1

36. Phosphatidylserine syntase (n-C18:0) (PSSA180), EC 2.7.8.8
   CDP-1,2-dioctadecanoylglycerol + L-serine → CMP + H+ + phosphatidylserine (dioctadecanoyl, n-C18:0)  (cytoplasm)
   Genes: AYS60_RS01310 or WP_001122219.1

37. Phosphatidylserine decarboxylase (n-C18:0) (PSD180), EC 4.1.1.65
   H+ + phosphatidylserine (dioctadecanoyl, n-C18:0) → CO2 + phosphatidylethanolamine (dioctadecanoyl, n-C18:0)  (cytoplasm)
   Genes: WP_000561109.1

38. palmitoyl-1-acylglycerol-3-phosphate O-acyltransferase (ACOAAGPAT160), EC 2.3.1.51
   1-hexadecanoyl-sn-glycerol 3-phosphate + Palmitoyl-CoA (n-C16:0CoA) → CoA + 1,2-dihexadecanoyl-sn-glycerol 3-phosphate  (cytoplasm)
   Genes: AYS60_RS05950 or WP_000841254.1

39. CDP-diacylglycerol synthetase (n-C16:0) (DASYN160), EC 2.7.7.41
   CTP + H+ + 1,2-dihexadecanoyl-sn-glycerol 3-phosphate → CDP-1,2-dihexadecanoylglycerol + Diphosphate  (cytoplasm)
   Genes: WP_000656951.1 or AYS60_RS00535

40. CDP-Diacylglycerol pyrophostatase (n-C16:0) (CDAPPA160), EC 3.6.1.26
   CDP-1,2-dihexadecanoylglycerol + H2O → CMP + 2 H+ + 1,2-dihexadecanoyl-sn-glycerol 3-phosphate  (cytoplasm)
   Genes: AYS60_RS04475

41. Phosphatidylglycerol synthase (n-C16:0) (PGSA160), EC 2.7.8.5
   CDP-1,2-dihexadecanoylglycerol + Glycerol 3-phosphate → CMP + H+ + Phosphatidylglycerophosphate (dihexadecanoyl, n-C16:0)  (cytoplasm)
   Genes: AYS60_RS01585 or WP_001873081.1

42. phosphatidylglycerol phosphate phosphatase (n-C16:0) (PGPP160), EC 3.1.3.27
   H2O + Phosphatidylglycerophosphate (dihexadecanoyl, n-C16:0) → Phosphatidylglycerol (dihexadecanoyl, n-C16:0) + phosphate  (cytoplasm)
   Genes: AYS60_RS03815 or WP_000357233.1

43. Phosphatidylserine syntase (n-C16:0) (PSSA160), EC 2.7.8.8
   CDP-1,2-dihexadecanoylglycerol + L-serine → CMP + H+ + phosphatidylserine (dihexadecanoyl, n-C16:0)  (cytoplasm)
   Genes: AYS60_RS01310 or WP_001122219.1

44. Phosphatidylserine decarboxylase (n-C16:0) (PSD160), EC 4.1.1.65
   H+ + phosphatidylserine (dihexadecanoyl, n-C16:0) → CO2 + phosphatidylethanolamine (dihexadecanoyl, n-C16:0)  (cytoplasm)
   Genes: WP_000561109.1

45. isotetradecanoyl-1-acylglycerol-3-phosphate O-acyltransferase (ACOAAGPATI14), EC 2.3.1.51
   1-isotetradecanoyl-sn-glycerol 3-phosphate (12-methyl-tridecanoyl, iso-C14) + fa1coa,Iso-C14:0 CoA Isotetradecanoyl-CoA → CoA + H+ + 1,2-diisotetradecanoyl-sn-glycerol 3-phosphate (12-methyl-tridecanoyl, iso-C14)  (cytoplasm)
   Genes: WP_000841254.1 or AYS60_RS05950

46. isotetradecanoyl-phosphatidate cytidylyltransferase (DASYNI14), EC 2.7.7.41
   CTP + H+ + 1,2-diisotetradecanoyl-sn-glycerol 3-phosphate (12-methyl-tridecanoyl, iso-C14) → CDP-1,2-diisotetradecanoylglycerol (12-methyl-tridecanoyl, iso-C14) + Diphosphate  (cytoplasm)
   Genes: AYS60_RS00535 or WP_000656951.1

47. isotetradecanoyl-CDPdiacylglycerolsn-glycerol-3-phosphate 3-phosphatidyltransferase (PGSAI14), EC 2.7.8.5
   CDP-1,2-diisotetradecanoylglycerol (12-methyl-tridecanoyl, iso-C14) + Glycerol 3-phosphate → CMP + H+ + Phosphatidylglycerophosphate (12-methyltridecanoyl, iso-C14)  (cytoplasm)
   Genes: AYS60_RS01585 or WP_001873081.1

48. isotetradecanoyl-Phosphatidylglycerophosphate phosphohydrolase (PGPPI14), EC 3.1.3.27
   H2O + Phosphatidylglycerophosphate (12-methyltridecanoyl, iso-C14) → Phosphatidylglycerol (12-methyltridecanoyl, iso-C14) + phosphate  (cytoplasm)
   Genes: AYS60_RS03815 or WP_000357233.1

49. isotetradecanoyl-CDPdiacylglycerol-serine O-phosphatidyltransferase (PSSAI14), EC 2.7.8.8
   CDP-1,2-diisotetradecanoylglycerol (12-methyl-tridecanoyl, iso-C14) + L-serine → CMP + H+ + Phosphatidylserine (12-methyl-tridecanoyl, iso-C14)  (cytoplasm)
   Genes: AYS60_RS01310 or WP_001122219.1

50. isotetradecanoyl-phosphatidylserine decarboxylase (PSDI14), EC 4.1.1.65
   H+ + Phosphatidylserine (12-methyl-tridecanoyl, iso-C14) → CO2 + Phosphatidylethanolamine (12-methyl-tridecanoyl, iso-C14)  (cytoplasm)
   Genes: WP_000561109.1

51. isotetradecanoyl-glycerol-3-phosphate O-acyltransferase (G3PATI14), EC 2.3.1.15
   Glycerol 3-phosphate + H+ + fa1coa,Iso-C14:0 CoA Isotetradecanoyl-CoA → 1-isotetradecanoyl-sn-glycerol 3-phosphate (12-methyl-tridecanoyl, iso-C14) + CoA  (cytoplasm)
   Genes: WP_001873444.1 or (AYS60_RS00465 and AYS60_RS06575)

52. isopentadecanoyl-1-acylglycerol-3-phosphate O-acyltransferase (ACOAAGPATI15), EC 2.3.1.51
   1-isopentadecanoyl-sn-glycerol 3-phosphate (13-methyl-tetradecanoyl, iso-C15) + fa3coa,Iso-C15:0 CoA Isopentadecanoyl-CoA → CoA + H+ + 1,2-diisopentadecanoyl-sn-glycerol 3-phosphate (13-methyl-tetradecanoyl, iso-C15)  (cytoplasm)
   Genes: AYS60_RS05950 or WP_000841254.1

53. isopentadecanoyl-phosphatidate cytidylyltransferase (DASYNI15), EC 2.7.7.41
   CTP + H+ + 1,2-diisopentadecanoyl-sn-glycerol 3-phosphate (13-methyl-tetradecanoyl, iso-C15) → CDP-1,2-diisopentadecanoylglycerol (13-methyl-tetradecanoyl, iso-C15) + Diphosphate  (cytoplasm)
   Genes: AYS60_RS00535 or WP_000656951.1

54. isopentadecanoyl-CDPdiacylglycerolsn-glycerol-3-phosphate 3-phosphatidyltransferase (PGSAI15), EC 2.7.8.5
   CDP-1,2-diisopentadecanoylglycerol (13-methyl-tetradecanoyl, iso-C15) + Glycerol 3-phosphate → CMP + H+ + Phosphatidylglycerophosphate (13-methyltetradecanoyl, iso-C15)  (cytoplasm)
   Genes: WP_001873081.1 or AYS60_RS01585

55. isopentadecanoyl-Phosphatidylglycerophosphate phosphohydrolase (PGPPI15), EC 3.1.3.27
   H2O + Phosphatidylglycerophosphate (13-methyltetradecanoyl, iso-C15) → Phosphatidylglycerol (13-methyltetradecanoyl, iso-C15) + phosphate  (cytoplasm)
   Genes: AYS60_RS03815 or WP_000357233.1

56. isopentadecanoyl-CDPdiacylglycerol-serine O-phosphatidyltransferase (PSSAI15), EC 2.7.8.8
   CDP-1,2-diisopentadecanoylglycerol (13-methyl-tetradecanoyl, iso-C15) + L-serine → CMP + H+ + Phosphatidylserine (13-methyl-tetradecanoyl, iso-C15)  (cytoplasm)
   Genes: AYS60_RS01310 or WP_001122219.1

57. isopentadecanoyl-phosphatidylserine decarboxylase (PSDI15), EC 4.1.1.65
   H+ + Phosphatidylserine (13-methyl-tetradecanoyl, iso-C15) → CO2 + Phosphatidylethanolamine (13-methyl-tetradecanoyl, iso-C15)  (cytoplasm)
   Genes: WP_000561109.1

58. isopentadecanoyl-glycerol-3-phosphate O-acyltransferase (G3PATI15), EC 2.3.1.15
   Glycerol 3-phosphate + H+ + fa3coa,Iso-C15:0 CoA Isopentadecanoyl-CoA → 1-isopentadecanoyl-sn-glycerol 3-phosphate (13-methyl-tetradecanoyl, iso-C15) + CoA  (cytoplasm)
   Genes: WP_001873444.1 or (AYS60_RS00465 and AYS60_RS06575)

59. isoheptadecanoyl-1-acylglycerol-3-phosphate O-acyltransferase (ACOAAGPATI17), EC 2.3.1.51
   1-isoheptadecanoyl-sn-glycerol 3-phosphate (15-methyl-hexadecanoyl, iso-C17) + fa11coa, Iso-C17:0 CoA Isoheptadecanoyl-CoA → CoA + 1,2-diisoheptadecanoyl-sn-glycerol 3-phosphate (15-methyl-hexadecanoyl, iso-C17)  (cytoplasm)
   Genes: WP_000841254.1 or AYS60_RS05950

60. isoheptadecanoyl-phosphatidate cytidylyltransferase (DASYNI17), EC 2.7.7.41
   CTP + H+ + 1,2-diisoheptadecanoyl-sn-glycerol 3-phosphate (15-methyl-hexadecanoyl, iso-C17) → CDP-1,2-diisoheptadecanoylglycerol (15-methyl-hexadecanoyl, iso-C17) + Diphosphate  (cytoplasm)
   Genes: AYS60_RS00535 or WP_000656951.1

61. isoheptadecanoyl-CDPdiacylglycerolsn-glycerol-3-phosphate 3-phosphatidyltransferase (PGSAI17), EC 2.7.8.5
   CDP-1,2-diisoheptadecanoylglycerol (15-methyl-hexadecanoyl, iso-C17) + Glycerol 3-phosphate → CMP + H+ + Phosphatidylglycerophosphate (15-methyl-hexadecanoyl, iso-C17)  (cytoplasm)
   Genes: WP_001873081.1 or AYS60_RS01585

62. isoheptadecanoyl-Phosphatidylglycerophosphate phosphohydrolase (PGPPI17), EC 3.1.3.27
   H2O + Phosphatidylglycerophosphate (15-methyl-hexadecanoyl, iso-C17) → Phosphatidylglycerol (15-methyl-hexadecanoyl, iso-C17) + phosphate  (cytoplasm)
   Genes: WP_000357233.1 or AYS60_RS03815

63. isoheptadecanoyl-CDPdiacylglycerol-serine O-phosphatidyltransferase (PSSAI17), EC 2.7.8.8
   CDP-1,2-diisoheptadecanoylglycerol (15-methyl-hexadecanoyl, iso-C17) + L-serine → CMP + H+ + Phosphatidylserine (15-methyl-hexadecanoyl, iso-C17)  (cytoplasm)
   Genes: AYS60_RS01310 or WP_001122219.1

64. isoheptadecanoyl-phosphatidylserine decarboxylase (PSDI17), EC 4.1.1.65
   H+ + Phosphatidylserine (15-methyl-hexadecanoyl, iso-C17) → CO2 + Phosphatidylethanolamine (15-methyl-hexadecanoyl, iso-C17)  (cytoplasm)
   Genes: WP_000561109.1

65. isoheptadecanoyl-glycerol-3-phosphate O-acyltransferase (G3PATI17), EC 2.3.1.15
   Glycerol 3-phosphate + fa11coa, Iso-C17:0 CoA Isoheptadecanoyl-CoA → 1-isoheptadecanoyl-sn-glycerol 3-phosphate (15-methyl-hexadecanoyl, iso-C17) + CoA  (cytoplasm)
   Genes: WP_001873444.1 or (AYS60_RS00465 and AYS60_RS06575)

66. isohexadecanoyl-1-acylglycerol-3-phosphate O-acyltransferase (ACOAAGPATI16), EC 2.3.1.51
   1-isohexadecanoyl-sn-glycerol 3-phosphate (14-methyl-pentadecanoyl, iso-C16) + fa6coa,Iso-C16:0 CoA Isohexadecanoyl-CoA → CoA + H+ + 1,2-diisohexadecanoyl-sn-glycerol 3-phosphate (14-methyl-pentadecanoyl, iso-C16)  (cytoplasm)
   Genes: WP_000841254.1 or AYS60_RS05950

67. isohexadecanoyl-phosphatidate cytidylyltransferase (DASYNI16), EC 2.7.7.41
   CTP + H+ + 1,2-diisohexadecanoyl-sn-glycerol 3-phosphate (14-methyl-pentadecanoyl, iso-C16) → CDP-1,2-diisohexadecanoylglycerol (14-methyl-pentadecanoyl, iso-C16) + Diphosphate  (cytoplasm)
   Genes: WP_000656951.1 or AYS60_RS00535

68. isohexadecanoyl-CDPdiacylglycerolsn-glycerol-3-phosphate 3-phosphatidyltransferase (PGSAI16), EC 2.7.8.5
   CDP-1,2-diisohexadecanoylglycerol (14-methyl-pentadecanoyl, iso-C16) + Glycerol 3-phosphate → CMP + H+ + Phosphatidylglycerophosphate (14-methylpentadecanoyl, iso-C16)  (cytoplasm)
   Genes: AYS60_RS01585 or WP_001873081.1

69. isohexadecanoyl-Phosphatidylglycerophosphate phosphohydrolase (PGPPI16), EC 3.1.3.27
   H2O + Phosphatidylglycerophosphate (14-methylpentadecanoyl, iso-C16) → Phosphatidylglycerol (14-methylpentadecanoyl, iso-C16) + phosphate  (cytoplasm)
   Genes: AYS60_RS03815 or WP_000357233.1

70. isohexadecanoyl-CDPdiacylglycerol-serine O-phosphatidyltransferase (PSSAI16), EC 2.7.8.8
   CDP-1,2-diisohexadecanoylglycerol (14-methyl-pentadecanoyl, iso-C16) + L-serine → CMP + H+ + Phosphatidylserine (14-methyl-pentadecanoyl, iso-C16)  (cytoplasm)
   Genes: WP_001122219.1 or AYS60_RS01310

71. isohexadecanoyl-phosphatidylserine decarboxylase (PSDI16), EC 4.1.1.65
   H+ + Phosphatidylserine (14-methyl-pentadecanoyl, iso-C16) → CO2 + Phosphatidylethanolamine (14-methyl-pentadecanoyl, iso-C16)  (cytoplasm)
   Genes: WP_000561109.1

72. isohexadecanoyl-glycerol-3-phosphate O-acyltransferase (G3PATI16), EC 2.3.1.15
   Glycerol 3-phosphate + H+ + fa6coa,Iso-C16:0 CoA Isohexadecanoyl-CoA → 1-isohexadecanoyl-sn-glycerol 3-phosphate (14-methyl-pentadecanoyl, iso-C16) + CoA  (cytoplasm)
   Genes: WP_001873444.1 or (AYS60_RS00465 and AYS60_RS06575)

73. anteisopentadecanoyl-1-acylglycerol-3-phosphate O-acyltransferase (ACOAAGPATAI15), EC 2.3.1.51
   1-anteisopentadecanoyl-sn-glycerol 3-phosphate (12-methyl-tetradecanoyl, anteiso-C15) + fa4coa,Anteiso-C15:0 CoA Anteisopentadecanoyl-CoA → CoA + H+ + 1,2-dianteisopentadecanoyl-sn-glycerol 3-phosphate (12-methyl-tetradecanoyl, anteiso-C15)  (cytoplasm)
   Genes: WP_000841254.1 or AYS60_RS05950

74. anteisopentadecanoyl-phosphatidate cytidylyltransferase (DASYNAI15), EC 2.7.7.41
   CTP + H+ + 1,2-dianteisopentadecanoyl-sn-glycerol 3-phosphate (12-methyl-tetradecanoyl, anteiso-C15) → CDP-1,2-dianteisopentadecanoylglycerol (12-methyl-tetradecanoyl, anteiso-C15) + Diphosphate  (cytoplasm)
   Genes: WP_000656951.1 or AYS60_RS00535